Secondary Metabolites: Ubiquinol Biosynthesis (SMP0468111)

Organism: Anaerobiospirillum succiniciproducens DSM 6400
Category: Metabolite Pathway / Metabolic
Propagated by homology from SMP0000997

Summary
The biosynthesis of ubiquinol starts the interaction of 4-hydroxybenzoic acid interacting with an octaprenyl diphosphate. The former compound comes from the chorismate interacting with a chorismate lyase resulting in the release of a pyruvic acid and a 4-hydroxybenzoic acid. On the other hand, the latter compound, octaprenyl diphosphate is the result of a farnesyl pyrophosphate interacting with an isopentenyl pyrophosphate through an octaprenyl diphosphate synthase resulting in the release of a pyrophosphate and an octaprenyl diphosphate. The 4-hydroxybenzoic acid interacts with octaprenyl diphosphate through a 4-hydroxybenzoate octaprenyltransferase resulting in the release of a pyrophosphate and a 3-octaprenyl-4-hydroxybenzoate. The latter compound then interacts with a hydrogen ion through a 3-octaprenyl-4-hydroxybenzoate carboxy-lyase resulting in the release of a carbon dioxide and a 2-octaprenylphenol. The latter compound interacts with an oxygen molecule and a hydrogen ion through a NADPH driven 2-octaprenylphenol hydroxylase resulting in a NADP, a water molecule and a 2-octaprenyl-6-hydroxyphenol. The 2-octaprenyl-6-hydroxyphenol interacts with an S-adenosylmethionine through a bifunctional 3-demethylubiquinone-8 3-O-methyltransferase and 2-octaprenyl-6-hydroxyphenol methylase resulting in the release of a hydrogen ion, an s-adenosylhomocysteine and a 2-methoxy-6-(all-trans-octaprenyl)phenol. The latter compound then interacts with an oxygen molecule and a hydrogen ion through a NADPH driven 2-octaprenyl-6-methoxyphenol hydroxylase resulting in a NADP, a water molecule and a 2-methoxy-6-all trans-octaprenyl-2-methoxy-1,4-benzoquinol. The latter compound interacts with a S-adenosylmethionine through a bifunctional 2-octaprenyl-6-methoxy-1,4-benzoquinone methylase and S-adenosylmethionine:2-DMK methyltransferase resulting in a s-adenosylhomocysteine, a hydrogen ion and a 6-methoxy-3-methyl-2-all-trans-octaprenyl-1,4-benzoquinol. The 6-methoxy-3-methyl-2-all-trans-octaprenyl-1,4-benzoquinol. interacts with a reduced acceptor, an oxygen molecule through a 2-octaprenyl-3-methyl-6-methoxy-1,4-benzoquinone hydroxylase resulting in the release of a water molecule, an oxidized electron acceptor and a 3-demethylubiquinol-8. The latter compound then interacts with a S-adenosylmethionine through a bifunctional 3-demethylubiquinone-8 3-O-methyltransferase and 2-octaprenyl-6-hydroxyphenol methylase resulting in a hydrogen ion, a S-adenosylhomocysteine and a ubiquinol 8.